Pathway: Peptidoglycan biosynthesis - Bacteroides fragilis NCTC 9343
KEGG pathway bfs00550
Organism: Bacteroides fragilis NCTC 9343 (Prokaryotes > Bacteria > Bacteroidota > Bacteroides)
Derived from the reference map by orthology, which does not show that the pathway is active here.
Class: Metabolism > Glycan biosynthesis and metabolism

Peptidoglycan is a macromolecule made of long aminosugar strands cross-linked by short peptides. It forms the cell wall in bacteria surrounding the cytoplasmic membrane. The glycan strands are typically comprised of repeating N-acetylglucosamine (GlcNAc) and N-acetylmuramic acid (MurNAc) disaccharides. Each MurNAc is linked to a peptide of three to five amino acid residues. Disaccharide subunits are first assembled on the cytoplasmic side of the bacterial membrane on a polyisoprenoid anchor (lipid I and II). Polymerization of disaccharide subunits by transglycosylases and cross-linking of glycan strands by transpeptidases occur on the other side of the membrane. Bacterial cell wall biosynthesis inhibitors form a major class of antibiotics.

## Reactions
* UDP-N-acetyl-alpha-D-glucosamine => UDP-N-acetyl-3-(1-carboxyvinyl)-D-glucosamine. Phosphoenolpyruvate + UDP-N-acetyl-alpha-D-glucosamine <=> UDP-N-acetyl-3-(1-carboxyvinyl)-D-glucosamine + Orthophosphate (R00660, EC 2.5.1.7). Catalysed by UDP-N-acetylglucosamine 1-carboxyvinyltransferase: BF9343_3403.
* UDP-N-acetyl-3-(1-carboxyvinyl)-D-glucosamine => UDP-N-acetylmuramate. UDP-N-acetylmuramate + NAD+ <=> UDP-N-acetyl-3-(1-carboxyvinyl)-D-glucosamine + NADH + H+ (R03191, EC 1.3.1.98). Catalysed by UDP-N-acetylmuramate dehydrogenase: murB (BF9343_2774).
* UDP-N-acetylmuramate => UDP-N-acetylmuramoyl-L-alanine. ATP + UDP-N-acetylmuramate + L-Alanine <=> ADP + Orthophosphate + UDP-N-acetylmuramoyl-L-alanine (R03193, EC 6.3.2.8). Catalysed by UDP-N-acetylmuramate--alanine ligase: murC (BF9343_0249).
* UDP-N-acetylmuramoyl-L-alanine => UDP-N-acetylmuramoyl-L-alanyl-D-glutamate. ATP + UDP-N-acetylmuramoyl-L-alanine + D-Glutamate <=> ADP + Orthophosphate + UDP-N-acetylmuramoyl-L-alanyl-D-glutamate (R02783, EC 6.3.2.9). Catalysed by UDP-N-acetylmuramoylalanine--D-glutamate ligase: murD (BF9343_0252).
* UDP-N-acetylmuramoyl-L-alanyl-gamma-D-glutamyl-L-lysine + D-Alanyl-D-alanine => UDPMurNAc(oyl-L-Ala-D-gamma-Glu-L-Lys-D-Ala-D-Ala). ATP + UDP-N-acetylmuramoyl-L-alanyl-gamma-D-glutamyl-L-lysine + D-Alanyl-D-alanine <=> ADP + Orthophosphate + UDPMurNAc(oyl-L-Ala-D-gamma-Glu-L-Lys-D-Ala-D-Ala) (R04573, EC 6.3.2.10). Catalysed by Alr-MurF fusion protein: BF9343_0779; UDP-N-acetylmuramoyl-tripeptide--D-alanyl-D-alanine ligase: murF (BF9343_0380).
* UDPMurNAc(oyl-L-Ala-D-gamma-Glu-L-Lys-D-Ala-D-Ala) + di-trans,poly-cis-Undecaprenyl phosphate => MurAc(oyl-L-Ala-D-gamma-Glu-L-Lys-D-Ala-D-Ala)-diphospho-undecaprenol. UDPMurNAc(oyl-L-Ala-D-gamma-Glu-L-Lys-D-Ala-D-Ala) + di-trans,poly-cis-Undecaprenyl phosphate <=> UMP + MurAc(oyl-L-Ala-D-gamma-Glu-L-Lys-D-Ala-D-Ala)-diphospho-undecaprenol (R05629, EC 2.7.8.13). Catalysed by phospho-N-acetylmuramoyl-pentapeptide-transferase: mraY (BF9343_0253).
* MurAc(oyl-L-Ala-D-gamma-Glu-L-Lys-D-Ala-D-Ala)-diphospho-undecaprenol => Undecaprenyl-diphospho-N-acetylmuramoyl-(N-acetylglucosamine)-L-alanyl-gamma-D-glutamyl-L-lysyl-D-alanyl-D-alanine. MurAc(oyl-L-Ala-D-gamma-Glu-L-Lys-D-Ala-D-Ala)-diphospho-undecaprenol + UDP-N-acetyl-alpha-D-glucosamine <=> Undecaprenyl-diphospho-N-acetylmuramoyl-(N-acetylglucosamine)-L-alanyl-gamma-D-glutamyl-L-lysyl-D-alanyl-D-alanine + UDP (R05662, EC 2.4.1.227). Catalysed by UDP-N-acetylglucosamine--N-acetylmuramyl-(pentapeptide) pyrophosphoryl-undecaprenol N-acetylglucosamine transferase: murG (BF9343_0250).
* UDP-N-acetylmuramoyl-L-alanyl-D-glutamate => UDP-N-acetylmuramoyl-L-alanyl-gamma-D-glutamyl-meso-2,6-diaminopimelate. ATP + UDP-N-acetylmuramoyl-L-alanyl-D-glutamate + meso-2,6-Diaminoheptanedioate <=> ADP + Orthophosphate + UDP-N-acetylmuramoyl-L-alanyl-gamma-D-glutamyl-meso-2,6-diaminopimelate (R02788, EC 6.3.2.13). Catalysed by UDP-N-acetylmuramoyl-L-alanyl-D-glutamate--2,6-diaminopimelate ligase: murE (BF9343_0254).
* UDP-N-acetylmuramoyl-L-alanyl-gamma-D-glutamyl-meso-2,6-diaminopimelate + D-Alanyl-D-alanine => UDP-N-acetylmuramoyl-L-alanyl-D-glutamyl-6-carboxy-L-lysyl-D-alanyl-D-alanine. ATP + UDP-N-acetylmuramoyl-L-alanyl-gamma-D-glutamyl-meso-2,6-diaminopimelate + D-Alanyl-D-alanine <=> ADP + Orthophosphate + UDP-N-acetylmuramoyl-L-alanyl-D-glutamyl-6-carboxy-L-lysyl-D-alanyl-D-alanine (R04617, EC 6.3.2.10). Catalysed by Alr-MurF fusion protein: BF9343_0779; UDP-N-acetylmuramoyl-tripeptide--D-alanyl-D-alanine ligase: murF.
* UDP-N-acetylmuramoyl-L-alanyl-D-glutamyl-6-carboxy-L-lysyl-D-alanyl-D-alanine + di-trans,poly-cis-Undecaprenyl phosphate => Undecaprenyl-diphospho-N-acetylmuramoyl-L-alanyl-D-glutamyl-meso-2,6-diaminopimeloyl-D-alanyl-D-alanine. UDP-N-acetylmuramoyl-L-alanyl-D-glutamyl-6-carboxy-L-lysyl-D-alanyl-D-alanine + di-trans,poly-cis-Undecaprenyl phosphate <=> UMP + Undecaprenyl-diphospho-N-acetylmuramoyl-L-alanyl-D-glutamyl-meso-2,6-diaminopimeloyl-D-alanyl-D-alanine (R05630, EC 2.7.8.13). Catalysed by phospho-N-acetylmuramoyl-pentapeptide-transferase: mraY.
* Undecaprenyl-diphospho-N-acetylmuramoyl-L-alanyl-D-glutamyl-meso-2,6-diaminopimeloyl-D-alanyl-D-alanine => Undecaprenyl-diphospho-N-acetylmuramoyl-(N-acetylglucosamine)-L-alanyl-D-glutamyl-meso-2,6-diaminopimeloyl-D-alanyl-D-alanine. Undecaprenyl-diphospho-N-acetylmuramoyl-L-alanyl-D-glutamyl-meso-2,6-diaminopimeloyl-D-alanyl-D-alanine + UDP-N-acetyl-alpha-D-glucosamine <=> Undecaprenyl-diphospho-N-acetylmuramoyl-(N-acetylglucosamine)-L-alanyl-D-glutamyl-meso-2,6-diaminopimeloyl-D-alanyl-D-alanine + UDP (R05032, EC 2.4.1.227). Catalysed by UDP-N-acetylglucosamine--N-acetylmuramyl-(pentapeptide) pyrophosphoryl-undecaprenol N-acetylglucosamine transferase: murG.
* UDP-N-acetyl-3-(1-carboxyvinyl)-D-glucosamine => UDP-N-acetylmuramate. UDP-N-acetylmuramate + NADP+ <=> UDP-N-acetyl-3-(1-carboxyvinyl)-D-glucosamine + NADPH + H+ (R03192, EC 1.3.1.98). Catalysed by UDP-N-acetylmuramate dehydrogenase: murB.
* D-Alanine <=> D-Alanyl-D-alanine. ATP + 2 D-Alanine <=> ADP + Orthophosphate + D-Alanyl-D-alanine (R01150, EC 6.3.2.4). Catalysed by D-alanine-D-alanine ligase: ddlA (BF9343_0418).
* trans,trans-Farnesyl diphosphate => di-trans,poly-cis-Undecaprenyl diphosphate. trans,trans-Farnesyl diphosphate + 8 Isopentenyl diphosphate <=> di-trans,poly-cis-Undecaprenyl diphosphate + 8 Diphosphate (R06447, EC 2.5.1.31). Catalysed by undecaprenyl diphosphate synthase: uppS (BF9343_0432).
* di-trans,poly-cis-Undecaprenyl diphosphate => di-trans,poly-cis-Undecaprenyl phosphate. di-trans,poly-cis-Undecaprenyl diphosphate + H2O <=> di-trans,poly-cis-Undecaprenyl phosphate + Orthophosphate (R05627, EC 3.6.1.27). Catalysed by undecaprenyl-diphosphatase: BF9343_0067; undecaprenyl-diphosphatase: BF9343_3167.

## Other genes on the map
* mtgA (BF9343_1875): putative monofunctional biosynthetic peptidoglycan transglycosylase [K03814; EC 2.4.99.28]
* BF9343_2189: putative penicillin-binding peptidoglycan biosynthesis-related exported protein [K05366; EC 2.4.99.28, 3.4.16.4]
* BF9343_1284: putative penicillin-binding protein [K05367; EC 2.4.99.28]
* mrdA (BF9343_3809): putative penicillin-binding protein 2 [K05515; EC 3.4.16.4]
* ftsI (BF9343_0255): putative cell division specific transpeptidase/penicillin-binding protein [K03587; EC 3.4.16.4]
* dacB (BF9343_0024): putative exported D-alanyl-D-alanine carboxypeptidase penicillin-binding protein [K07259; EC 3.4.16.4, 3.4.21.-]
